EMBL GEMs Dietzia alimentaria BP 27 1: Membrane Metabolism
Organism: Dietzia alimentaria BP 27 1
9 reactions and 1 gene.
The model file names no subsystems; reactions are grouped by the subsystem or pathway that their identifiers have in BiGG, VMH, KEGG or MetaCyc, so a group may be only a fragment of its pathway.

1. FASm220
   3 H+ + (S)-Methylmalonyl-CoA + 2 NADPH + Arachidic acid -> CO2 + CoA + H2O + 2 NADP+ + Methyl behenic acid  (cytosol)
   Genes: WP_069390377.1

2. FASm240
   3 H+ + (S)-Methylmalonyl-CoA + 2 NADPH + Methyl behenic acid -> CO2 + CoA + H2O + 2 NADP+ + Dimethyl lignoceric acid  (cytosol)
   Genes: WP_069390377.1

3. FASm260
   3 H+ + (S)-Methylmalonyl-CoA + 2 NADPH + Dimethyl lignoceric acid -> CO2 + CoA + H2O + 2 NADP+ + Tri-methyl hexacosanoate  (cytosol)
   Genes: WP_069390377.1

4. FASm280
   3 H+ + (S)-Methylmalonyl-CoA + 2 NADPH + Tri-methyl hexacosanoate -> CO2 + CoA + H2O + 2 NADP+ + Tetra-methyl octacosanoate  (cytosol)
   Genes: WP_069390377.1

5. PDIMAS
   2 H+ + 2 Tetra-methyl octacosanoate + Phthiocerol A -> 2 H2O + Phthiocerol dimycocerosate A (Mtb)  (cytosol)

6. PREPTHS
   14 H+ + 2 Malonyl-CoA + 2 (S)-Methylmalonyl-CoA + 10 NADPH + Eicosanoyl-ACP (n-C20:0) -> 2 CO2 + 4 CoA + 5 H2O + 10 NADP+ + Phthiocerol precursor bound ACP  (cytosol)

7. PREPHACPH
   H2O + Phthiocerol precursor bound ACP -> Acyl carrier protein + H+ + Phthiocerol precursor  (cytosol)

8. PHTHDLS
   H+ + Phthiocerol precursor -> CO2 + Phthiodolone  (cytosol)

9. PHTHS
   S-Adenosyl-L-methionine + NADPH + Phthiodolone -> S-Adenosyl-L-homocysteine + NADP+ + Phthiocerol A  (cytosol)